Purine catabolism in Helicobacter pylori Hp A 17
Subsystem of AGORA2 Helicobacter pylori Hp A 17, a genome-scale metabolic model of Helicobacter pylori Hp A 17, version 2.01. It holds 10 reactions and 11 genes.
Reactions are grouped by the subsystem they have in other AGORA2 strains.

1. 5-Hydroxyisourate amidohydrolase (5HISAH)
   5-Hydroxyisourate + H2O <=> 5-Hydroxy-2-oxo-4-ureido-2,5-dihydro-1H-imidazole-5-carboxylate + H+  (cytoplasm)
   Genes: WP_000924887.1 or AYS14_RS03090 or WP_000406710.1 or AYS14_RS01730

2. Purine nucleoside:orthophosphate ribosyltransferase (PNSDOPRT)
   Nebularine + phosphate <=> Purine + alpha-D-Ribose 1-phosphate  (cytoplasm)
   Genes: WP_000923114.1 or WP_000725466.1 or WP_000187750.1

3. Purine-Nucleoside Phosphorylase (Guanosine) (PUNP3), EC 2.4.2.1, 2.4.2.15
   Guanosine + phosphate <=> Guanine + alpha-D-Ribose 1-phosphate  (cytoplasm)
   Genes: AYS14_RS06115 or WP_000725466.1 or WP_000187750.1 or WP_000923114.1

4. Purine-Nucleoside Phosphorylase (Deoxyguanosine) (PUNP4), EC 2.4.2.1, 2.4.2.4
   Deoxyguanosine + phosphate <=> 2-Deoxy-D-ribose 1-phosphate + Guanine  (cytoplasm)
   Genes: AYS14_RS06115 or WP_000187750.1 or WP_000725466.1 or WP_000923114.1

5. Purine-Nucleoside Phosphorylase (Deoxyadenosine) (PUNP2), EC 2.4.2.1
   2-deoxyadenosine + phosphate <=> 2-Deoxy-D-ribose 1-phosphate + Adenine  (cytoplasm)
   Genes: AYS14_RS06115 or WP_000725466.1 or WP_000187750.1 or WP_000923114.1

6. Purine-Nucleoside Phosphorylase (Deoxyinosine) (PUNP6), EC 2.4.2.1, 2.4.2.4
   Deoxyinosine + phosphate <=> 2-Deoxy-D-ribose 1-phosphate + Hypoxanthine  (cytoplasm)
   Genes: AYS14_RS06115 or WP_000923114.1 or WP_000725466.1 or WP_000187750.1

7. Purine-Nucleoside Phosphorylase (Inosine) (PUNP5), EC 2.4.2.1, 2.4.2.15
   Inosine + phosphate <=> Hypoxanthine + alpha-D-Ribose 1-phosphate  (cytoplasm)
   Genes: AYS14_RS06115 or WP_000923114.1 or WP_000187750.1 or WP_000725466.1

8. 5-Ureido-4-imidazole carboxylate hydrolase (UICH)
   5-Ureido-4-imidazole carboxylate + H2O + 2 H+ <=> 4-Amino-5-imidazolecarboxylic acid + CO2 + Ammonium  (cytoplasm)
   Genes: AYS14_RS00645 or WP_000827186.1

9. Ureidoglycine aminohydrolase (URDGLYAH), EC 3.5.3.26
   H2O + Ureidoglycine <=> Ammonium + (-)-Ureidoglycolate  (cytoplasm)
   Genes: AYS14_RS00645 or WP_000827186.1

10. Xanthine phosphoribosyltransferase, reversible (XPPTr), EC 2.4.2.22, 2.4.2.8
   Diphosphate + Xanthosine 5-phosphate <=> 5-Phospho-alpha-D-ribose 1-diphosphate + Xanthine  (cytoplasm)
   Genes: AYS14_RS03850

Genes: WP_000924887.1, AYS14_RS03090, WP_000406710.1, AYS14_RS01730, WP_000923114.1, WP_000725466.1, WP_000187750.1, AYS14_RS06115, AYS14_RS00645, WP_000827186.1, AYS14_RS03850